Cardiolipin Biosynthesis CL(18:2(9Z,12Z)/18:4(6Z,9Z,12Z,15Z)/14:0/18:1(9Z)) (SMP0217774)

Organism: Homo sapiens
Category: Metabolite Pathway / Metabolic

Description:
Cardiolipin (CL) is an important component of the inner mitochondrial membrane where it constitutes about 20% of the total lipid composition. It is essential for the optimal function of numerous enzymes that are involved in mitochondrial energy metabolism (Wikipedia). Cardiolipin biosynthesis occurs mainly in the mitochondria, but there also exists an alternative synthesis route for CDP-diacylglycerol that takes place in the endoplasmic reticulum. This second route may supplement this pathway. All membrane-localized enzymes are coloured dark green in the image. First, dihydroxyacetone phosphate (or glycerone phosphate) from glycolysis is used by the cytosolic enzyme glycerol-3-phosphate dehydrogenase [NAD(+)] to synthesize sn-glycerol 3-phosphate. Second, the mitochondrial outer membrane enzyme glycerol-3-phosphate acyltransferase esterifies an acyl-group to the sn-1 position of sn-glycerol 3-phosphate to form 1-acyl-sn-glycerol 3-phosphate (lysophosphatidic acid or LPA). Third, the enzyme 1-acyl-sn-glycerol-3-phosphate acyltransferase converts LPA into phosphatidic acid (PA or 1,2-diacyl-sn-glycerol 3-phosphate) by esterifying an acyl-group to the sn-2 position of the glycerol backbone. PA is then transferred to the inner mitochondrial membrane to continue cardiolipin synthesis. Fourth, magnesium-dependent phosphatidate cytidylyltransferase catalyzes the conversion of PA into CDP-diacylglycerol. Fifth, CDP-diacylglycerol--glycerol-3-phosphate 3-phosphatidyltransferase synthesizes phosphatidylglycerophosphate (PGP). Sixth, phosphatidylglycerophosphatase and protein-tyrosine phosphatase dephosphorylates PGP to form phosphatidylglycerol (PG). Last, cardiolipin synthase catalyzes the synthesis of cardiolipin by transferring a phosphatidyl group from a second CDP-diacylglycerol to PG. It requires a divalent metal cation cofactor.

References:
PMID 16678169, PMID 21173190, PMID 22409430, PMID 18238778, PMID 16460752, PMID 24549054, PMID 7772607, PMID 14702039, PMID 17974005